Genome-scale model of Yarrowia lipolytica W29 (yhong075-sketch/iyali26_gem): Synthesis and degradation of ketone bodies
Organism: Yarrowia lipolytica
5 reactions and 3 genes.

- H2O + acetyl-CoA + acetoacetyl-CoA -> CoA + 3-hydroxy-3-methylglutaryl-CoA in the cytoplasm. hydroxymethylglutaryl CoA synthase (EC 2.3.3.10), encoded by YALI1_F38116g [YALI1F38116g]. Rhea 10188, 10189; KEGG R01978; MetaNetX MNXR145223.
- NAD + (R)-3-Hydroxybutanoate <-> NADH + acetoacetate in the cytoplasm. (R)-3-Hydroxybutanoate:NAD+ oxidoreductase (EC 1.1.1.30), no gene assigned. Rhea 20521, 20522; KEGG R01361; MetaNetX MNXR96232.
- H2O + acetyl-CoA + acetoacetyl-CoA -> CoA + 3-hydroxy-3-methylglutaryl-CoA in the mitochondria. hydroxymethylglutaryl CoA synthase (EC 2.3.3.10), encoded by YALI1_F38116g [YALI1F38116g]. Rhea 10188, 10189; KEGG R01978; MetaNetX MNXR145223.
- 3-hydroxy-3-methylglutaryl-CoA -> acetyl-CoA + acetoacetate + H+_p+1 in the mitochondria. hydroxymethylglutaryl-CoA lyase (EC 4.1.3.4), encoded by YALI1_B29483g [YALI1B29483g]. Rhea 24404, 24405; KEGG R01360; MetaNetX MNXR145225.
- succinyl-CoA + acetoacetate + H+_p+1 <-> acetoacetyl-CoA + succinate in the mitochondria. succinyl-CoA:acetoacetate CoA-transferase (EC 2.8.3.5), encoded by YALI1_F34029g [YALI1F34029g]. Rhea 25480, 25481; KEGG R00410; MetaNetX MNXR188565.

Genes: YALI1_F38116g, YALI1_F34029g, YALI1_B29483g